One subsystem of blankName (saracardoso/Metabolic_Models), a genome-scale metabolic model of Homo sapiens: 230 reactions and 97 genes (part 1 of 2).

1. MAR01581, EC 1.14.13.17
   cholesterol + H+ + NADPH + O2 -> 7alpha-hydroxycholesterol + H2O + NADP+  (endoplasmic reticulum)
   Genes: CYP7A1
   Evidence: PMID 1591235, 2106520, 7288293 Closed in the default model.

2. MAR01584, EC 1.1.1.181
   7alpha-hydroxycholesterol + NAD+ -> 7alpha-hydroxycholest-4-en-3-one + H+ + NADH  (endoplasmic reticulum)
   Genes: HSD3B7 Closed in the default model.

3. MAR01589, EC 1.14.13.95
   7alpha-hydroxycholest-4-en-3-one + H+ + NADPH + O2 -> 7alpha,12alpha-dihydroxycholest-4-en-3-one + H2O + NADP+  (endoplasmic reticulum)
   Genes: CYP8B1
   Evidence: PMID 1591235, 6806291 Closed in the default model.

4. MAR01590, EC 1.14.13.95
   7alpha-hydroxycholest-4-en-3-one + H+ + NADH + O2 -> 7alpha,12alpha-dihydroxycholest-4-en-3-one + H2O + NAD+  (endoplasmic reticulum)
   Genes: CYP8B1 Closed in the default model.

5. MAR01585, EC 1.1.1.181
   7alpha-hydroxycholesterol + NADP+ -> 7alpha-hydroxycholest-4-en-3-one + H+ + NADPH  (endoplasmic reticulum)
   Genes: HSD3B7
   Evidence: PMID 12679481 Closed in the default model.

6. MAR01595, EC 1.3.1.3, 1.3.99.6
   7alpha,12alpha-dihydroxycholest-4-en-3-one + H+ + NADPH -> 7alpha,12alpha-dihydroxy-5beta-cholestan-3-one + NADP+  (cytosol)
   Genes: AKR1D1
   Evidence: PMID 7508385 Closed in the default model.

7. MAR01598, EC 1.1.1.50
   7alpha,12alpha-dihydroxy-5beta-cholestan-3-one + H+ + NADH -> 5beta-cholestan-3alpha,7alpha,12alpha-triol + NAD+  (cytosol)
   Genes: AKR1C4
   Evidence: PMID 1591235, 3459552 Closed in the default model.

8. MAR01604, EC 1.14.13.15
   5beta-cholestan-3alpha,7alpha,12alpha-triol + H+ + NADPH + O2 -> 5beta-cholestane-3alpha,7alpha,12alpha,26-tetrol + H2O + NADP+  (cytosol)
   Genes: CYP27A1
   Evidence: PMID 1591235, 271969, 4026854, 7077149 Closed in the default model.

9. MAR01608, EC 1.14.13.15
   5beta-cholestane-3alpha,7alpha,12alpha,26-tetrol + NAD+ -> 3alpha,7alpha,12alpha-trihydroxy-5beta-cholestan-26-al + H+ + NADH  (cytosol)
   Genes: CYP27A1
   Evidence: PMID 1591235, 6338006 Closed in the default model.

10. MAR01611, EC 1.14.13.15
   3alpha,7alpha,12alpha-trihydroxy-5beta-cholestan-26-al + H2O + NAD+ -> 3alpha,7alpha,12alpha-trihydroxy-5beta-cholestanate + 2 H+ + NADH  (cytosol)
   Genes: CYP27A1
   Evidence: PMID 1591235, 5723340, 5914340 Closed in the default model.

11. MAR01627, EC 6.2.1.7
   3alpha,7alpha,12alpha-trihydroxy-5beta-cholestanate + ATP + CoA -> 25(R)THCA-CoA + AMP + PPi  (cytosol)
   Genes: SLC27A5 or SLC27A2
   Evidence: PMID 10479480, 10749848, 11980911

12. Aldehyde Dehydrogenase (NAD+), EC 1.2.1.3
   3alpha,7alpha,12alpha-trihydroxy-5beta-cholestanate + 2 H+ + NADH -> H2O + NAD+ + 3alpha,7alpha,12alpha-trihydroxy-5beta-cholestan-27-al  (cytosol)
   Genes: ALDH3A1 or ALDH9A1
   Evidence: PMID 1591235 Closed in the default model.

13. RE2626C
   H2O + NADP+ + 3alpha,7alpha,12alpha-trihydroxy-5beta-cholestan-27-al -> 3alpha,7alpha,12alpha-trihydroxy-5beta-cholestanate + 2 H+ + NADPH  (cytosol)
   Evidence: PMID 9210654, 9660774 Closed in the default model.

14. MAR01803, EC 1.14.13.15
   3alpha,7alpha,12alpha-trihydroxy-5beta-cholestan-26-al + H+ + NADH -> 5beta-cholestane-3alpha,7alpha,12alpha,27-tetraol + NAD+  (cytosol)
   Genes: CYP27A1
   Evidence: PMID 9660774 Closed in the default model.

15. MAR01804, EC 1.14.13.-
   5beta-cholestane-3alpha,7alpha,12alpha,27-tetraol + H+ + NADPH + O2 -> 5beta-cholestane-3alpha,7alpha,12alpha,27,27-pentaol + H2O + NADP+  (cytosol)
   Genes: CYP2E1 or CYP27A1
   Evidence: PMID 9210654, 9660774 Closed in the default model.

16. RE3252C
   5beta-cholestane-3alpha,7alpha,12alpha,27,27-pentaol -> H2O + 3alpha,7alpha,12alpha-trihydroxy-5beta-cholestan-27-al  (cytosol)
   Evidence: PMID 9210654, 9660774 Closed in the default model.

17. RE3251C
   5beta-cholestane-3alpha,7alpha,12alpha,26-tetrol + H+ + NADPH + O2 -> 5beta-cholestane-3alpha,7alpha,12alpha,27,27-pentaol + H2O + NADP+  (cytosol)
   Evidence: PMID 9210654, 9660774 Closed in the default model.

18. MAR01599, EC 1.1.1.50, 1.1.1.213
   7alpha,12alpha-dihydroxy-5beta-cholestan-3-one + H+ + NADPH -> 5beta-cholestan-3alpha,7alpha,12alpha-triol + NADP+  (cytosol)
   Genes: AKR1C2 or AKR1C1 or AKR1C3 or AKR1C4
   Evidence: PMID 1591235, 3459552 Closed in the default model.

19. MAR01605, EC 1.14.13.15
   5beta-cholestan-3alpha,7alpha,12alpha-triol + H+ + NADPH + O2 -> 5beta-cholestane-3alpha,7alpha,12alpha,26-tetrol + H2O + NADP+  (mitochondria)
   Genes: CYP27A1
   Evidence: PMID 1708392, 2019602, 9660774 Closed in the default model.

20. MAR01609, EC 1.14.13.15
   5beta-cholestane-3alpha,7alpha,12alpha,26-tetrol + NAD+ -> 3alpha,7alpha,12alpha-trihydroxy-5beta-cholestan-26-al + H+ + NADH  (mitochondria)
   Genes: CYP27A1 Closed in the default model.

21. MAR01613, EC 1.14.13.15
   3alpha,7alpha,12alpha-trihydroxy-5beta-cholestan-26-al + NADH + O2 -> 3alpha,7alpha,12alpha-trihydroxy-5beta-cholestanate + H2O + NAD+  (mitochondria)
   Genes: CYP27A1 Closed in the default model.

22. Aldehyde Dehydrogenase (NAD+), EC 1.2.1.3
   3alpha,7alpha,12alpha-trihydroxy-5beta-cholestanate + 2 H+ + NADH -> 3alpha,7alpha,12alpha-trihydroxy-5beta-cholestan-27-al + H2O + NAD+  (mitochondria)
   Genes: ALDH2 or ALDH1B1 or ALDH7A1
   Evidence: PMID 1591235 Closed in the default model.

23. MAR01806, EC 1.14.13.15
   3alpha,7alpha,12alpha-trihydroxy-5beta-cholestan-27-al + H+ + NADH -> 5beta-cholestane-3alpha,7alpha,12alpha,27-tetraol + NAD+  (mitochondria)
   Genes: CYP27A1
   Evidence: PMID 9660774 Closed in the default model.

24. MAR01805, EC 1.14.13.-
   5beta-cholestane-3alpha,7alpha,12alpha,27-tetraol + H+ + NADPH + O2 -> 5beta-cholestane-3alpha,7alpha,12alpha,27,27-pentaol + H2O + NADP+  (mitochondria)
   Genes: CYP2E1 or CYP27A1
   Evidence: PMID 9210654, 9660774 Closed in the default model.

25. MAR01807, EC 1.14.13.15
   3alpha,7alpha,12alpha-trihydroxy-5beta-cholestan-27-al + H2O -> 5beta-cholestane-3alpha,7alpha,12alpha,27,27-pentaol  (mitochondria)
   Genes: CYP27A1
   Evidence: PMID 9210654, 9660774 Closed in the default model.

26. RE2626M
   3alpha,7alpha,12alpha-trihydroxy-5beta-cholestan-27-al + H2O + NADP+ -> 3alpha,7alpha,12alpha-trihydroxy-5beta-cholestanate + 2 H+ + NADPH  (mitochondria)
   Genes: CYP27A1
   Evidence: PMID 9210654, 9660774 Closed in the default model.

27. MAR01614, EC 1.14.13.15
   3alpha,7alpha,12alpha-trihydroxy-5beta-cholestan-26-al + NADPH + O2 -> 3alpha,7alpha,12alpha-trihydroxy-5beta-cholestanate + H2O + NADP+  (mitochondria)
   Genes: CYP27A1
   Evidence: PMID 1708392, 9660774 Closed in the default model.

28. MAR01610, EC 1.14.13.15
   5beta-cholestane-3alpha,7alpha,12alpha,26-tetrol + NADP+ -> 3alpha,7alpha,12alpha-trihydroxy-5beta-cholestan-26-al + H+ + NADPH  (mitochondria)
   Genes: CYP27A1
   Evidence: PMID 1708392, 9660774 Closed in the default model.

29. RE2625M, EC 1.14.13.67
   5beta-cholestane-3alpha,7alpha,12alpha,26-tetrol + NAD+ -> 3alpha,7alpha,12alpha-trihydroxy-5beta-cholestan-27-al + H+ + NADH  (mitochondria)
   Genes: CYP27A1
   Evidence: PMID 9660774 Closed in the default model.

30. RE3251M
   5beta-cholestane-3alpha,7alpha,12alpha,26-tetrol + H+ + NADPH + O2 -> 5beta-cholestane-3alpha,7alpha,12alpha,27,27-pentaol + H2O + NADP+  (mitochondria)
   Genes: CYP27A1
   Evidence: PMID 9210654, 9660774 Closed in the default model.

31. MAR01624, EC 6.2.1.7
   3alpha,7alpha,12alpha-trihydroxy-5beta-cholestanate + ATP + CoA -> 25(R)THCA-CoA + AMP + PPi  (endoplasmic reticulum)
   Genes: SLC27A5 or SLC27A2
   Evidence: PMID 10198260, 3183523, 8301225

32. MAR01625, EC 6.2.1.7
   3alpha,7alpha,12alpha-trihydroxy-5beta-cholestanate + ATP + CoA -> 25(R)THCA-CoA + AMP + PPi  (peroxisome)
   Genes: SLC27A5 or SLC27A2

33. MAR01632, EC 5.1.99.4
   25(R)THCA-CoA -> 25(S)THCA-CoA  (peroxisome)
   Genes: AMACR
   Evidence: PMID 11864182, 11060344, 10709654, 11060344, 11060344

34. MAR01638, EC 1.3.3.6, 1.17.99.-
   25(S)THCA-CoA + FADH2 + O2 -> 3alpha,7alpha,12alpha-trihydroxy-5beta-cholest-24-enoyl-CoA + FAD + 2 H2O  (peroxisome)
   Genes: ACOX3 or ACOX1

35. MAR01642, EC 4.2.1.107
   3alpha,7alpha,12alpha-trihydroxy-5beta-cholest-24-enoyl-CoA + H2O -> (24R,25R)3alpha,7alpha,12alpha,24-tetrahydroxy-5beta-cholestanoyl-CoA  (peroxisome)
   Genes: ACAA1 and EHHADH and HSD17B4
   Evidence: PMID 8902629

36. MAR01646, EC 1.1.1.35, 1.1.1.211
   (24R,25R)3alpha,7alpha,12alpha,24-tetrahydroxy-5beta-cholestanoyl-CoA + NAD+ -> 3alpha,7alpha,12alpha-trihydroxy-5beta-24-oxocholestanoyl-CoA + H+ + NADH  (peroxisome)
   Genes: ACAA1 and EHHADH and HSD17B4
   Evidence: PMID 11330072

37. MAR01652, EC 2.3.1.176, 2.3.1.16
   3alpha,7alpha,12alpha-trihydroxy-5beta-24-oxocholestanoyl-CoA + CoA -> choloyl-CoA + propanoyl-CoA  (peroxisome)
   Genes: ACAA1 or SCP2 or MYO5B
   Evidence: PMID 1121274, 11356164, 6378901

38. MAR01663, EC 3.1.2.27
   choloyl-CoA + H2O -> cholate + CoA + H+  (peroxisome)
   Genes: ACOT8
   Evidence: PMID 11454857, 10944470, 10817395, 11673457

39. MAR01667, EC 2.3.1.65
   choloyl-CoA + taurine -> CoA + taurocholate  (peroxisome)
   Genes: BAAT
   Evidence: PMID 10884298, 12239217, 12543708, 15026425, 3741411, 6884990

40. Bile Acid Coenzyme A: Amino Acid N-Acyltransferase, EC 2.3.1.65
   choloyl-CoA + glycine -> CoA + glycocholate  (peroxisome)
   Genes: BAAT Closed in the default model.

41. Hydroxysteroid (17-Beta) Dehydrogenase 4, EC 3.10.1.1
   3alpha,7alpha,12alpha-trihydroxy-5beta-cholest-24-enoyl-CoA + H+ + NADPH + O2 -> 3alpha,7alpha,12alpha-trihydroxy-5beta-24-oxocholestanoyl-CoA + H2O + NADP+  (peroxisome)
   Genes: HSD17B4

42. MAR01639, EC 1.3.3.6, 1.17.99.-
   25(S)THCA-CoA + O2 -> 3alpha,7alpha,12alpha-trihydroxy-5beta-cholest-24-enoyl-CoA + H2O2  (peroxisome)
   Genes: ACOX3 or ACOX1
   Evidence: PMID 11356170, 8943006 Closed in the default model.

43. MAR01635, EC 5.1.99.4
   25(R)THCA-CoA -> 25(S)THCA-CoA  (mitochondria)
   Genes: AMACR
   Evidence: PMID 11864182, 11060344, 10709654, 11060344, 11060344

44. MAR01637, EC 1.3.3.6, 1.17.99.-
   25(S)THCA-CoA + O2 -> 3alpha,7alpha,12alpha-trihydroxy-5beta-cholest-24-enoyl-CoA + H2O2  (mitochondria)
   Genes: ACOX3 or ACOX1
   Evidence: PMID 10709654

45. MAR01653, EC 2.3.1.176, 2.3.1.16
   3alpha,7alpha,12alpha-trihydroxy-5beta-24-oxocholestanoyl-CoA + CoA -> choloyl-CoA + propanoyl-CoA  (mitochondria)
   Genes: ACAA1 or SCP2 or MYO5B
   Evidence: PMID 1121274, 11356164, 6378901

46. MAR01662, EC 3.1.2.27
   choloyl-CoA + H2O -> cholate + CoA + H+  (mitochondria)
   Genes: ACOT8
   Evidence: PMID 11454857, 10944470, 10817395, 11673457

47. MAR03799, EC 3.1.2.2
   H2O + propanoyl-CoA -> CoA + H+ + propanoate  (mitochondria)
   Genes: ACOT7 or ACOT2 or BAAT or ACOT4 or ACOT1 or ACOT6
   Evidence: PMID 11013297, 11013297 Closed in the default model.

48. MAR01659
   ATP [cytosol] + choloyl-CoA [cytosol] + H2O [cytosol] -> ADP [cytosol] + choloyl-CoA [peroxisome] + H+ [cytosol] + Pi [cytosol]
   Genes: IDH3G or PDZD4 or ABCD1 or SLC6A8 or PNCK or DUSP9 or SSR4 or SRPK3 or BCAP31 or PLXNB3 or L1CAM
   Evidence: PMID 18619829 Closed in the default model.

49. MAR01660, EC 3.1.2.27
   choloyl-CoA + H2O -> cholate + CoA + H+  (cytosol)
   Genes: ACOT8
   Evidence: PMID 10884298

50. MAR01830, EC 1.14.13.17
   cholate + H2O + NADP+ -> 3alpha,12alpha-dihydroxy-5beta-cholanate + H+ + NADPH + O2  (cytosol)
   Genes: CYP7A1
   Evidence: PMID 12393855, 11344576

51. MAR01832, EC 6.2.1.7
   3alpha,12alpha-dihydroxy-5beta-cholanate + ATP + CoA <-> AMP + deoxycholoyl-CoA + PPi  (cytosol)
   Genes: SLC27A5 or SLC27A2
   Evidence: PMID 6639941

52. MAR01835, EC 2.3.1.65
   CoA + H+ + taurodeoxycholate <-> deoxycholoyl-CoA + taurine  (cytosol)
   Genes: BAAT
   Evidence: PMID 11980911, 11980911, 10884298

53. MAR10069
   deoxycholoyl-CoA + glycine -> CoA + glycodeoxycholate  (cytosol)

54. MAR01834, EC 3.5.1.24
   3alpha,12alpha-dihydroxy-5beta-cholanate + glycine + H+ <-> glycodeoxycholate + H2O  (cytosol)

55. Glycodeoxycholic acid sulfotransferase, EC 2.8.2.14
   glycodeoxycholate + PAPS -> H+ + PAP + Glycodeoxycholic acid 3-sulfate  (cytosol)
   Genes: SULT2A1
   Evidence: PMID 16949895, 19131563, 25210150 Closed in the default model.

56. MAR01843, EC 2.8.2.14
   PAPS + taurolithocholate <-> H+ + PAP + sulfotaurolithocholate  (cytosol)
   Genes: SULT2A1

57. MAR01668, EC 2.3.1.65
   choloyl-CoA + taurine -> CoA + taurocholate  (cytosol)
   Genes: BAAT
   Evidence: PMID 10884298, 12239217, 12543708, 15026425, 3741411, 6884990 Closed in the default model.

58. Taurocholic acid sulfotransferase, EC 2.8.2.14
   PAPS + taurocholate -> H+ + PAP + Taurocholic acid 3-sulfate  (cytosol)
   Genes: SULT2A1
   Evidence: PMID 16949895, 19131563, 25210150 Closed in the default model.

59. MAR01723, EC 2.3.1.65
   chenodeoxycholoyl-CoA + taurine -> CoA + taurochenodeoxycholate  (cytosol)
   Genes: BAAT
   Evidence: PMID 12810727, 6884990 Closed in the default model.

60. Taurochenodeoxycholic acid 6alpha-hydroxylase, EC 1.14.13.97
   NADPH + O2 + taurochenodeoxycholate -> H2O + NADP+ + Taurohyocholic acid; N-(3alpha,6alpha,7alpha-Trihydroxy-5beta-cholan-24-oyl)taurine  (cytosol)
   Genes: CYP3A4
   Evidence: PMID 10216279, 17263554 Closed in the default model.

61. Taurochenodeoxycholic acid sulfotransferase, EC 2.8.2.14
   PAPS + taurochenodeoxycholate -> H+ + PAP + Taurochenodeoxycholic acid 3-sulfate  (cytosol)
   Genes: SULT2A1
   Evidence: PMID 16949895, 19131563, 25210150 Closed in the default model.

62. MAR01841, EC 6.2.1.-, 2.3.1.65
   AMP + H+ + PPi + taurolithocholate <-> ATP + lithocholate + taurine  (cytosol)
   Genes: BAAT
   Evidence: PMID 11980911, 11980911

63. MAR01838, EC 1.14.13.97
   2 H+ + lithocholate + NADPH + O2 -> H2O + hyodeoxycholate + NADP+  (cytosol)
   Genes: CYP3A4

64. UDP-Glucuronosyltransferase (UGT) cytosolic (hyodeoxycholic acid), EC 2.4.1.17
   hyodeoxycholate + UDP-glucuronate -> H+ + UDP + Hyodeoxycholic acid-24glucuronide, HDCA-24G  (cytosol)
   Genes: UGT2A3 or UGT2A1 or UGT1A3
   Evidence: PMID 10529008, 8244999, 21995321, 23756265

65. UDP-Glucuronosyltransferase (UGT) cytosolic (hyodeoxycholic acid), EC 2.4.1.17
   hyodeoxycholate + UDP-glucuronate -> H+ + UDP + Hyodeoxycholic acid-6glucuronide, HDCA-6G  (cytosol)
   Genes: UGT2A3 or UGT2B4 or UGT2B7 or UGT2A1
   Evidence: PMID 10529008, 8244999, 23756265 Closed in the default model.

66. MAR10121, EC 6.2.1.7
   ATP + CoA + hyodeoxycholate -> AMP + H+ + PPi + hyodeoxycholoyl-CoA  (cytosol) Closed in the default model.

67. MAR10122
   H2O + hyodeoxycholoyl-CoA -> CoA + hyodeoxycholate  (cytosol) Closed in the default model.

68. MAR10123
   taurine + hyodeoxycholoyl-CoA -> CoA + H+ + tauro-hyodeoxycholic acid  (cytosol) Closed in the default model.

69. MAR10124
   glycine + hyodeoxycholoyl-CoA -> CoA + H+ + glycohyodeoxycholic acid  (cytosol) Closed in the default model.

70. MAR01839, EC 1.14.13.95
   H+ + lithocholate + NADPH + O2 -> 3alpha,12alpha-dihydroxy-5beta-cholanate + H2O + NADP+  (cytosol)
   Genes: CYP8B1
   Evidence: PMID 11980911 Closed in the default model.

71. 3-dehydro-deoxycholic acid formation, EC 1.14.13.97
   3alpha,12alpha-dihydroxy-5beta-cholanate + H+ + NADPH + O2 -> 2 H2O + NADP+ + 3-dehydro-Deoxycholate  (cytosol)
   Genes: CYP3A4
   Evidence: PMID 15708356, 17263554 Closed in the default model.

72. UDP-Glucuronosyltransferase (UGT) cytosolic (deoxycholic acid), EC 2.4.1.17
   3alpha,12alpha-dihydroxy-5beta-cholanate + UDP-glucuronate -> UDP + Deoxycholic acid-24glucuronide, CDA-24G  (cytosol)
   Genes: UGT2B7 or UGT2A1
   Evidence: PMID 23756265, 21995321 Closed in the default model.

73. UDP-Glucuronosyltransferase (UGT) cytosolic (deoxycholic acid), EC 2.4.1.17
   3alpha,12alpha-dihydroxy-5beta-cholanate + UDP-glucuronate -> UDP + Deoxycholic acid-3glucuronide, CDA-3G  (cytosol)
   Genes: UGT2B7 or UGT2A1
   Evidence: PMID 23756265, 21995321 Closed in the default model.

74. Deoxycholic acid sulfotransferase, EC 2.8.2.14
   3alpha,12alpha-dihydroxy-5beta-cholanate + PAPS -> H+ + PAP + Deoxycholic acid 3-sulfate  (cytosol)
   Genes: SULT2A1
   Evidence: PMID 16949895, 19131563, 25210150 Closed in the default model.

75. MAR01844, EC 6.2.1.-, 2.3.1.65
   AMP + glycolithocholate + H+ + PPi <-> ATP + glycine + lithocholate  (cytosol)
   Genes: BAAT
   Evidence: PMID 11980911, 11980911

76. MAR01670, EC 2.3.1.65
   choloyl-CoA + glycine -> CoA + glycocholate  (cytosol)
   Genes: BAAT
   Evidence: PMID 10884298, 12239217, 12543708, 15026425, 3741411, 6884990

77. Glycocholic acid sulfotransferase, EC 2.8.2.14
   glycocholate + PAPS -> H+ + PAP + Glycocholic acid 3-sulfate  (cytosol)
   Genes: SULT2A1
   Evidence: PMID 16949895, 19131563, 25210150 Closed in the default model.

78. MAR01722, EC 2.3.1.65
   chenodeoxycholoyl-CoA + glycine -> CoA + glycochenodeoxycholate  (cytosol)
   Genes: BAAT
   Evidence: PMID 12810727, 6884990 Closed in the default model.

79. Glycochenodeoxycholic acid sulfotransferase, EC 2.8.2.14
   glycochenodeoxycholate + PAPS -> H+ + PAP + Glycochenodeoxycholic acid 3-sulfate  (cytosol)
   Genes: SULT2A1
   Evidence: PMID 16949895, 19131563, 25210150 Closed in the default model.

80. Formation of Glycoursodeoxycholate
   glycine + Ursodeoxycholyl Coenzyme A -> CoA + glycoursodeoxycholate  (cytosol)
   Genes: BAAT
   Evidence: PMID 11344576, 6631218

81. Transport of Bile Acid, Glycoursodeoxycholate, Active Transport
   ATP [cytosol] + glycoursodeoxycholate [cytosol] + H2O [cytosol] -> ADP [cytosol] + glycoursodeoxycholate [extracellular] + H+ [cytosol] + Pi [cytosol]
   Genes: ABCB11 or ABCC3 or ABCC11
   Evidence: PMID 19498215 Closed in the default model.

82. Glycoursodeoxycholic acid sulfotransferase, EC 2.8.2.14
   glycoursodeoxycholate + PAPS -> H+ + PAP + Glycoursodeoxycholic acid 3-sulfate  (cytosol)
   Genes: SULT2A1
   Evidence: PMID 16949895, 19131563, 25210150 Closed in the default model.

83. MAR10108
   glycine + hyocholoyl-CoA -> CoA + H+ + glycohyocholic acid  (cytosol)
   Evidence: PMID 12810727, 6884990 Closed in the default model.

84. MAR10114
   glycine + dehydrocholoyl-CoA -> CoA + H+ + glycodehydrocholic acid  (cytosol)
   Evidence: PMID 12810727, 6884990 Closed in the default model.

85. MAR10131
   glycine + ursodeoxycholoyl-CoA -> CoA + glycoursodeoxycholate  (cytosol) Closed in the default model.

86. 3-dehydro-lithocholic acid formation, EC 1.14.13.97
   H+ + lithocholate + NADPH + O2 -> 2 H2O + NADP+ + 3-dehydro-Lithocholate  (cytosol)
   Genes: CYP3A4
   Evidence: PMID 15708356, 17263554 Closed in the default model.

87. UDP-Glucuronosyltransferase (UGT) cytosolic (lithocholic acid), EC 2.4.1.17
   lithocholate + UDP-glucuronate -> UDP + Lithocholic acid-24glucuronide, CDCA-24G  (cytosol)
   Genes: UGT2A3 or UGT2B7 or UGT2A1 or UGT1A3
   Evidence: PMID 17058234, 23756265, 25210150 Closed in the default model.

88. UDP-Glucuronosyltransferase (UGT) cytosolic (lithocholic acid), EC 2.4.1.17
   lithocholate + UDP-glucuronate -> UDP + Lithocholic acid-3glucuronide, CDCA-3G  (cytosol)
   Genes: UGT2A3 or UGT2B7 or UGT2A1
   Evidence: PMID 17058234, 23756265, 25210150, 16749861, 10529008, 21995321 Closed in the default model.

89. Lithocholic acid sulfotransferase, EC 2.8.2.14
   lithocholate + PAPS -> H+ + PAP + Lithocholic acid 3-sulfate  (cytosol)
   Genes: SULT2A1
   Evidence: PMID 16949895, 19131563, 25210150 Closed in the default model.

90. Formation of Tauroursodeoxycholate
   taurine + Ursodeoxycholyl Coenzyme A -> CoA + tauroursodeoxycholate  (cytosol)
   Genes: BAAT
   Evidence: PMID 11344576, 6631218

91. Transport of Bile Acid, Tauroursodeoxycholate, Active Transport
   ATP [cytosol] + H2O [cytosol] + tauroursodeoxycholate [cytosol] -> ADP [cytosol] + H+ [cytosol] + Pi [cytosol] + tauroursodeoxycholate [extracellular]
   Genes: ABCB11 or ABCC3 or ABCC11
   Evidence: PMID 19498215 Closed in the default model.

92. Tauroursodeoxycholic acid sulfotransferase, EC 2.8.2.14
   PAPS + tauroursodeoxycholate -> H+ + PAP + Tauroursodeoxycholic acid 3-sulfate  (cytosol)
   Genes: SULT2A1
   Evidence: PMID 16949895, 19131563, 25210150 Closed in the default model.

93. MAR10099
   taurine + omega-muricholoyl-CoA -> CoA + H+ + tauro-omega-muricholic acid  (cytosol)
   Evidence: PMID 12810727, 6884990 Closed in the default model.

94. MAR10107
   taurine + hyocholoyl-CoA -> CoA + H+ + taurohyocholic acid  (cytosol)
   Evidence: PMID 12810727, 6884990 Closed in the default model.

95. MAR10113
   taurine + dehydrocholoyl-CoA -> CoA + H+ + taurodehydrocholic acid  (cytosol)
   Evidence: PMID 12810727, 6884990 Closed in the default model.

96. MAR10130
   taurine + ursodeoxycholoyl-CoA -> CoA + tauroursodeoxycholate  (cytosol) Closed in the default model.

97. 3-dehydrocholic acid formation, EC 1.14.13.97
   cholate + H+ + NADPH + O2 -> 2 H2O + NADP+ + 3-Dehydrocholic acid; 3oxo-7alpha,12alpha-Dihydroxy-5beta-cholan-24-oic acid  (cytosol)
   Genes: CYP3A4
   Evidence: PMID 15708356, 17263554 Closed in the default model.

98. UDP-Glucuronosyltransferase (UGT) cytosolic (cholic acid), EC 2.4.1.17
   cholate + UDP-glucuronate -> UDP + Cholic acid-24glucuronide, CA-24G  (cytosol)
   Genes: UGT2A1
   Evidence: PMID 10529008, 8244999, 21995321, 23756265 Closed in the default model.

99. Cholic acid sulfotransferase, EC 2.8.2.14
   cholate + PAPS -> H+ + PAP + Cholic acid 3-sulfate  (cytosol)
   Genes: SULT2A1
   Evidence: PMID 16949895, 19131563, 25210150 Closed in the default model.

100. MAR01673, EC 1.3.1.3, 1.3.99.6
   7alpha-hydroxycholest-4-en-3-one + H+ + NADPH -> 7alpha-hydroxy-5beta-cholestan-3-one + NADP+  (cytosol)
   Genes: AKR1D1
   Evidence: PMID 7508385

101. MAR01676, EC 1.1.1.213, 1.1.1.50
   7alpha-hydroxy-5beta-cholestan-3-one + H+ + NADPH -> 5beta-cholestane-3alpha,7alpha-diol + NADP+  (cytosol)
   Genes: AKR1C2 or AKR1C1 or AKR1C3 or AKR1C4
   Evidence: PMID 1554355, 1591235, 3459552

102. MAR01681, EC 1.14.13.15
   5beta-cholestane-3alpha,7alpha-diol + H+ + NADPH + O2 -> 5beta-cholestane-3alpha,7alpha,26-triol + H2O + NADP+  (cytosol)
   Genes: CYP27A1
   Evidence: PMID 1708392, 2019602, 9660774

103. RE1826C, EC 1.1.1.1
   5beta-cholestane-3alpha,7alpha-diol + H+ + NADPH + O2 -> H2O + NADP+ + 5beta-cholestane-3alpha,7alpha,27-triol  (cytosol)
   Evidence: PMID 11454857 Closed in the default model.

104. RE1804C, EC 1.5.3.11
   NAD+ + 5beta-cholestane-3alpha,7alpha,27-triol -> 3alpha,7alpha-dihydroxy-5beta-cholestan-26-al + H+ + NADH  (cytosol)
   Evidence: PMID 9660774 Closed in the default model.

105. MAR01684, EC 1.1.1.1
   3alpha,7alpha-dihydroxy-5beta-cholestan-26-al + H+ + NADH -> 5beta-cholestane-3alpha,7alpha,26-triol + NAD+  (cytosol)
   Genes: ADHFE1 or ADH6 or ADH1A or ADH7 or ADH1B or ADH5 or ADH4 or ADH1C
   Evidence: PMID 5487878, 6338006, 6379302 Closed in the default model.

106. MAR01692, EC 1.2.1.3
   3alpha,7alpha-dihydroxy-5beta-cholestan-26-al + H2O + NAD+ -> 3alpha,7alpha-dihydroxy-5beta-cholestanate + 2 H+ + NADH  (cytosol)
   Genes: ALDH3A2 or ALDH2 or ALDH1B1 or ALDH9A1 or ALDH7A1
   Evidence: PMID 11182138, 8155713, 9538213 Closed in the default model.

107. MAR01697, EC 6.2.1.28, 6.2.1.7
   3alpha,7alpha-dihydroxy-5beta-cholestanate + ATP + CoA -> 25(R)DHCA-CoA + AMP + PPi  (cytosol)
   Genes: SLC27A5 or SLC27A2
   Evidence: PMID 10479480, 10749848, 11980911

108. Propionyl Coenzyme A C2-Trimethyltridecanoyltransferase, EC 2.3.1.154
   25(R)DHCA-CoA + CoA + O2 -> chenodeoxycholoyl-CoA + H2O + propanoyl-CoA  (cytosol)
   Evidence: PMID 10706581 Closed in the default model.

109. MAR01718, EC 3.1.2.2
   chenodeoxycholoyl-CoA + H2O -> chenodiol + CoA + H+  (cytosol)
   Genes: ACOT7 or ACOT2 or BAAT or ACOT4 or ACOT1 or ACOT6
   Evidence: PMID 11673457, 11454857, 10944470, 10817395 Closed in the default model.

110. MAR01726, EC 6.2.1.7
   AMP + chenodeoxycholoyl-CoA + PPi <-> ATP + chenodiol + CoA  (cytosol)
   Genes: SLC27A5 or SLC27A2
   Evidence: PMID 10749848, 10884298, 15026425, 438652, 6173037

111. MAR01729, EC 2.8.2.14
   chenodiol + PAPS -> H+ + PAP + sulfochenodeoxycholate  (cytosol)
   Genes: SULT2A1

112. MAR01730, EC 3.1.6.2
   H2O + sulfochenodeoxycholate -> chenodiol + H+ + sulfate  (cytosol)
   Genes: STS
   Evidence: PMID 1606923, 10049998 Closed in the default model.

113. RE1807C, EC 5.3.3.8
   3alpha,7alpha-dihydroxy-5beta-cholestan-26-al + H2O + NADP+ -> 3alpha,7alpha-dihydroxy-5beta-cholestanate + 2 H+ + NADPH  (cytosol)
   Evidence: PMID 9660774 Closed in the default model.

114. MAR01678, EC 1.1.1.50
   7alpha-hydroxy-5beta-cholestan-3-one + H+ + NADH -> 5beta-cholestane-3alpha,7alpha-diol + NAD+  (cytosol)
   Genes: AKR1C4
   Evidence: PMID 1554355, 1591235, 3459552 Closed in the default model.

115. MAR01682, EC 1.14.13.15
   5beta-cholestane-3alpha,7alpha-diol + H+ + NADPH + O2 -> 5beta-cholestane-3alpha,7alpha,26-triol + H2O + NADP+  (mitochondria)
   Genes: CYP27A1
   Evidence: PMID 1708392, 2019602, 9660774 Closed in the default model.

Subsystem: Bile acid biosynthesis